Cardiolipin Biosynthesis CL(a-13:0/i-13:0/i-14:0/i-15:0) (SMP0045729, PW046635)

Organism: Homo sapiens
Category: Disease

Description:
Cardiolipin (CL) is an important component of the inner mitochondrial membrane where it constitutes about 20% of the total lipid composition. It is essential for the optimal function of numerous enzymes that are involved in mitochondrial energy metabolism. (Wikipedia) Cardiolipin biosynthesis occurs mainly in the mitochondria, but there also exists an alternative synthesis route for CDP-diacylglycerol that takes place in the endoplasmic reticulum. This second route may supplement this pathway. All membrane-localized enzymes are coloured dark green in the image. First, dihydroxyacetone phosphate (or glycerone phosphate) from glycolysis is used by the cytosolic enzyme glycerol-3-phosphate dehydrogenase [NAD(+)] to synthesize sn-glycerol 3-phosphate. Second, the mitochondrial outer membrane enzyme glycerol-3-phosphate acyltransferase esterifies an acyl-group to the sn-1 position of sn-glycerol 3-phosphate to form 1-acyl-sn-glycerol 3-phosphate (lysophosphatidic acid or LPA). Third, the enzyme 1-acyl-sn-glycerol-3-phosphate acyltransferase converts LPA into phosphatidic acid (PA or 1,2-diacyl-sn-glycerol 3-phosphate) by esterifying an acyl-group to the sn-2 position of the glycerol backbone. PA is then transferred to the inner mitochondrial membrane to continue cardiolipin synthesis. Fourth, magnesium-dependent phosphatidate cytidylyltransferase catalyzes the conversion of PA into CDP-diacylglycerol. Fifth, CDP-diacylglycerol--glycerol-3-phosphate 3-phosphatidyltransferase synthesizes phosphatidylglycerophosphate (PGP). Sixth, phosphatidylglycerophosphatase and protein-tyrosine phosphatase dephosphorylates PGP to form phosphatidylglycerol (PG). Last, cardiolipin synthase catalyzes the synthesis of cardiolipin by transferring a phosphatidyl group from a second CDP-diacylglycerol to PG. It requires a divalent metal cation cofactor. Newly synthesized cardiolipins undergo remodeling, a process carried out by the enzyme tafazzin. A mutated tafazzin gene disrupts this post-synthetic remodeling and causes Barth syndrome (BTHS), an X-linked human disease (PMID: 16973164). BTHS patients seem to lack acyl specificity and consequently, many potential cardiolipin species can exist (PMID: 16226238).

Steps:
1. NADH + Dihydroxyacetone phosphate + Hydrogen Ion => NAD + Glycerol 3-phosphate; enzyme: Glycerol-3-phosphate dehydrogenase [NAD(+)], cytoplasmic (GPD1)
2. Anteisotridecanoyl-CoA + Glycerol 3-phosphate => Coenzyme A + LPA(a-13:0/0:0); enzyme: Glycerol-3-phosphate acyltransferase 1, mitochondrial (GPAM)
3. LPA(a-13:0/0:0) + Isotridecanoyl-CoA => Coenzyme A + PA(a-13:0/i-13:0); enzyme: 1-acyl-sn-glycerol-3-phosphate acyltransferase epsilon (AGPAT5)
4. Cytidine triphosphate + PA(a-13:0/i-13:0) => CDP-DG(a-13:0/i-13:0) + Pyrophosphate; enzyme: Phosphatidate cytidylyltransferase 2 (CDS2); EC 2.7.7.41
5. CDP-DG(a-13:0/i-13:0) + Glycerol 3-phosphate => Cytidine monophosphate + PGP(a-13:0/i-13:0); enzyme: CDP-diacylglycerol--glycerol-3-phosphate 3-phosphatidyltransferase, mitochondrial (PGS1); EC 2.7.8.5
6. PGP(a-13:0/i-13:0) + Water => PG(a-13:0/i-13:0) + Phosphate; enzyme: Phosphatidylglycerophosphatase and protein-tyrosine phosphatase 1 (PTPMT1)
7. CDP-DG(i-14:0/i-15:0) + PG(a-13:0/i-13:0) => Cytidine monophosphate + CL(a-13:0/i-13:0/i-14:0/i-15:0); enzyme: Cardiolipin synthase (CRLS1)

Linked pathways:
Glycolysis via Dihydroxyacetone phosphate

Proteins:
Phosphatidate cytidylyltransferase 2 (CDS2, O95674); Cardiolipin synthase (CRLS1, Q9UJA2); CDP-diacylglycerol--glycerol-3-phosphate 3-phosphatidyltransferase, mitochondrial (PGS1, Q32NB8); Glycerol-3-phosphate acyltransferase 1, mitochondrial (GPAM, Q9HCL2); Glycerol-3-phosphate dehydrogenase [NAD(+)], cytoplasmic (GPD1, P21695); Phosphatidylglycerophosphatase and protein-tyrosine phosphatase 1 (PTPMT1, Q8WUK0); 1-acyl-sn-glycerol-3-phosphate acyltransferase epsilon (AGPAT5, Q9NUQ2)

Metabolites:
Anteisotridecanoyl-CoA; CDP-DG(a-13:0/i-13:0); CDP-DG(i-14:0/i-15:0); CL(a-13:0/i-13:0/i-14:0/i-15:0); Coenzyme A; Cytidine monophosphate; Cytidine triphosphate; Dihydroxyacetone phosphate; Glycerol 3-phosphate; Hydrogen Ion; Isotridecanoyl-CoA; LPA(a-13:0/0:0); NAD; NADH; PA(a-13:0/i-13:0); PG(a-13:0/i-13:0); PGP(a-13:0/i-13:0); Phosphate; Pyrophosphate; Water

References:
PMID 16678169, PMID 21173190, PMID 22409430, PMID 18238778, PMID 16460752, PMID 24549054, PMID 7772607, PMID 14702039, PMID 17974005